1263004.0 (lanl/friendlyNets): Methane metabolism
Organism: Firmicutes bacterium CAG:137
3 reactions and 4 genes.
The model file names no subsystems; reactions are grouped by the subsystem or pathway that their identifiers have in BiGG, VMH, KEGG or MetaCyc, so a group may be only a fragment of its pathway.

- D-fructose-6-phosphate + ATP → D-fructose-1,6-bisphosphate + ADP + H+ in the cytosol. ATP:D-fructose-6-phosphate 1-phosphotransferase (EC 2.7.1.11), encoded by CDB30487.1 or CDB29108.1.
- D-fructose-1,6-bisphosphate ⇌ Glycerone-phosphate + Glyceraldehyde3-phosphate in the cytosol. D-fructose-1,6-bisphosphate D-glyceraldehyde-3-phosphate-lyase (glycerone-phosphate-forming) (EC 4.1.2.13), encoded by CDB30263.1.
- CoM-S-S-CoB + Dihydromethanophenazine + H+ → CoM + HTP + Methanophenazine in the cytosol. Coenzyme B:coenzyme M:methanophenazine oxidoreductase (EC 1.8.98.1), encoded by CDB30027.1.